1319815.3 (emmamglass/ProbioticsAndWomensHealth): Pentose phosphate pathway
Organism: Cetobacterium somerae ATCC BAA-474
19 reactions and 34 genes.
The model file names no subsystems; reactions are grouped by the subsystem or pathway that their identifiers have in BiGG, VMH, KEGG or MetaCyc, so a group may be only a fragment of its pathway.
Gene identifiers with a prefix, such as llp:GH975_03455, appear to be sequence matches in KEGG and can belong to other species.

- 2-keto-3-deoxygluconate + ATP <=> ADP + 2-Dehydro-3-deoxy-D-galactonate 6-phosphate + H+ in the cytosol. ATP:2-dehydro-3-deoxy-D-gluconate 6-phosphotransferase (EC 2.7.1.45), encoded by llp:GH975_03455 or efc:EFAU004_00254.
- ATP + D-Ribose <=> ADP + H+ + ribose-5-phosphate in the cytosol. Ribokinase (EC 2.7.1.15), encoded by dzc:W909_18640 or pfus:ADJ77_04445 or mbj:KQ51_01759 or bpro:PMF13cell1_03371 or fmo:C4N19_02180 or csh:Closa_3281 or pvl:AOB99_08105.
- ribose-5-phosphate <=> D-Ribulose5-phosphate in the cytosol. 5-phosphoribose isomerase (EC 5.3.1.6), encoded by fgo:C4N16_05085 or pcay:FRD00_24375.
- D-Ribulose5-phosphate <=> D-Xylulose5-phosphate in the cytosol. Erythrose-4-Phosphate Epimerase (EC 5.1.3.1), encoded by fmo:C4N19_10935.
- D-Xylulose5-phosphate + alpha-D-Ribose 5-phosphate <=> Sedoheptulose7-phosphate + Glyceraldehyde3-phosphate in the cytosol. Transketolase (EC 2.2.1.1), encoded by apv:Apar_0129 or fmo:C4N19_05800 or fmo:C4N19_03755 or fmo:C4N19_05795 or ipo:Ilyop_1484.
- D-Xylulose5-phosphate + D-Erythrose4-phosphate <=> 6-O-phosphonato-beta-D-fructofuranose + Glyceraldehyde3-phosphate in the cytosol. D-Fructose 6-phosphate:D-glyceraldehyde-3-phosphate glycolaldehyde transferase (EC 2.2.1.1), encoded by apv:Apar_0129 or fmo:C4N19_05800 or fmo:C4N19_03755 or fmo:C4N19_05795 or ipo:Ilyop_1484.
- 2-Keto-3-deoxy-6-phosphogluconate <=> Pyruvate + Glyceraldehyde3-phosphate in the cytosol. 2-Dehydro-3-Deoxy-D-Gluconate-6-Phosphate D-Glyceraldehyde-3-Phosphate-Lyase (EC 4.1.2.-, 4.1.2.14), encoded by ipo:Ilyop_2162.
- deoxyribose-5-phosphate <=> Acetaldehyde + Glyceraldehyde3-phosphate in the cytosol. 2-Deoxy-D-Ribose-5-Phosphate Acetaldehyde-Lyase (D-Glyceraldehyde-3-Phosphate-Forming) (EC 4.1.2.4), encoded by ipo:Ilyop_1462.
- Glyceraldehyde3-phosphate + Sedoheptulose7-phosphate <=> D-fructose-6-phosphate + D-Erythrose4-phosphate in the cytosol. Transaldolase (EC 2.2.1.2), encoded by tjr:TherJR_2915.
- D-arabino-6-Phospho-hex-3-ulose <=> 6-O-phosphonato-beta-D-fructofuranose in the cytosol. D-Arabino-Hex-3-Ulose-6-Phosphate Isomerase (EC 5.3.1.27), encoded by mer:MMINT_16580 or msj:MSSAC_1390 or afu:AF_1796.
- NADP + 6-Phospho-D-gluconate <=> NADPH + CO2 + D-Ribulose5-phosphate in the cytosol. Phosphogluconate Dehydrogenase (Decarboxylating) (EC 1.1.1.351, 1.1.1.44), encoded by snu:SPNA45_01674.
- ATP + ribose-5-phosphate <=> AMP + H+ + PRPP in the cytosol. 5-phosphoribose pyrophosphorylase (EC 2.7.6.1), encoded by fmo:C4N19_04180.
- D-Glyceraldehyde + Oxidizedferredoxin + H2O <=> Glycerate + Reducedferredoxin + 3 H+ in the cytosol. glyceraldehyde ferredoxin oxidoreductase (EC 1.2.7.5), encoded by tex:Teth514_1380 or ddh:Desde_1196.
- ATP + Glycerate <=> ADP + H+ + 2-Phospho-D-glycerate in the cytosol. ATP:(R)-glycerate 2-phosphotransferase (EC 2.7.1.-, 2.7.1.165, 2.7.1.31), encoded by ful:C4N20_03520 or ipo:Ilyop_0476.
- Ribose 1-phosphate <=> alpha-D-Ribose 5-phosphate in the cytosol. Phosphoglucomutase (EC 5.4.2.2, 5.4.2.7), encoded by ipo:Ilyop_1461 or fmo:C4N19_07980 or salx:SALLE_v1c03860.
- deoxyribose-1-phosphate <=> deoxyribose-5-phosphate in the cytosol. 2-Deoxy-D-ribose 1-phosphate 1,5-phosphomutase (EC 5.4.2.7), encoded by ipo:Ilyop_1461.
- deoxyribose-5-phosphate + ADP + H+ <=> Thyminose + ATP in the cytosol. Deoxyribokinase (EC 2.7.1.15), encoded by dzc:W909_18640 or pfus:ADJ77_04445 or mbj:KQ51_01759 or bpro:PMF13cell1_03371 or fmo:C4N19_02180 or csh:Closa_3281 or pvl:AOB99_08105.
- 6-phospho-D-glucono-1-5-lactone + H2O <=> 6-Phospho-D-gluconate + H+ in the cytosol. 6-Phosphogluconolactonase (EC 3.1.1.31), encoded by ipo:Ilyop_2786.
- GLCN + ATP <=> ADP + H+ + 6-Phospho-D-gluconate in the cytosol. Gluconokinase (EC 2.7.1.12), encoded by psj:PSJM300_09350.

Genes: llp:GH975_03455, efc:EFAU004_00254, dzc:W909_18640, pfus:ADJ77_04445, mbj:KQ51_01759, bpro:PMF13cell1_03371, fmo:C4N19_02180, csh:Closa_3281, pvl:AOB99_08105, apv:Apar_0129, fmo:C4N19_05800, fmo:C4N19_03755, fmo:C4N19_05795, ipo:Ilyop_1484, tex:Teth514_1380, ddh:Desde_1196, ipo:Ilyop_1461, fmo:C4N19_07980, salx:SALLE_v1c03860, ipo:Ilyop_2786, fgo:C4N16_05085, pcay:FRD00_24375, ful:C4N20_03520, ipo:Ilyop_0476, mer:MMINT_16580, msj:MSSAC_1390, afu:AF_1796, fmo:C4N19_04180, ipo:Ilyop_2162, fmo:C4N19_10935, psj:PSJM300_09350, ipo:Ilyop_1462, tjr:TherJR_2915, snu:SPNA45_01674